Nucleotide metabolism - Roseibium algicola
KEGG pathway lagg01232
Organism: Roseibium algicola (Prokaryotes > Bacteria > Alphaproteobacteria > Roseibium)
Derived from the reference map by orthology, which does not show that the pathway is active here.
Class: Pathway map

Guanine ribonucleotide biosynthesis, IMP => GDP,GTP (module M00050, complete in this genome)
1) IMP => Xanthosine 5'-phosphate. IMP + NAD+ + H2O <=> Xanthosine 5'-phosphate + NADH + H+ (R01130, EC 1.1.1.205). Catalysed by IMP dehydrogenase: B0E33_26720.
2) Xanthosine 5'-phosphate => GMP. ATP + Xanthosine 5'-phosphate + Ammonia <=> AMP + Diphosphate + GMP (R01230, EC 6.3.5.2). Catalysed by GMP synthase (glutamine-hydrolysing): B0E33_06840, B0E33_13175, B0E33_26705. Alternatively: ATP + Xanthosine 5'-phosphate + L-Glutamine + H2O <=> AMP + Diphosphate + GMP + L-Glutamate (R01231, EC 6.3.5.2). Catalysed by GMP synthase (glutamine-hydrolysing): B0E33_06840, B0E33_13175, B0E33_26705.
3) GMP <=> GDP. ATP + GMP <=> ADP + GDP (R00332, EC 2.7.4.8). Catalysed by guanylate kinase: B0E33_00640.
4) GDP <=> GTP. ATP + GDP <=> ADP + GTP (R00330, EC 2.7.4.6). Catalysed by nucleoside-diphosphate kinase: B0E33_00555.

Pyrimidine ribonucleotide biosynthesis, UMP => UDP/UTP,CDP/CTP (module M00052, complete in this genome)
1) UMP <=> UDP. ATP + UMP <=> ADP + UDP (R00158, EC 2.7.4.22). Catalysed by uridylate kinase: B0E33_25655.
2) UDP <=> UTP. ATP + UDP <=> ADP + UTP (R00156, EC 2.7.4.6). Catalysed by nucleoside-diphosphate kinase: B0E33_00555.
3) UTP => CTP. ATP + UTP + Ammonia <=> ADP + Orthophosphate + CTP (R00571, EC 6.3.4.2). Catalysed by CTP synthase: B0E33_26085. Alternatively: ATP + UTP + L-Glutamine + H2O <=> ADP + Orthophosphate + CTP + L-Glutamate (R00573, EC 6.3.4.2). Catalysed by CTP synthase: B0E33_26085.
4) CTP <=> CDP. ATP + CDP <=> ADP + CTP (R00570, EC 2.7.4.6). Catalysed by nucleoside-diphosphate kinase: B0E33_00555.

Adenine ribonucleotide degradation, AMP => Urate (module M00958, complete in this genome)
1) AMP => IMP. Reaction R00181. No gene is listed for this step.
2) IMP => Inosine. IMP + H2O <=> Inosine + Orthophosphate (R01126, EC 3.1.3.5). Catalysed by 5'/3'-nucleotidase: B0E33_26965; 5'-nucleotidase / UDP-sugar diphosphatase: B0E33_04025.
3) From the substrate of step 1: AMP => Adenosine. AMP + H2O <=> Adenosine + Orthophosphate (R00183, EC 3.1.3.5). Catalysed by 5'/3'-nucleotidase: B0E33_26965; 5'-nucleotidase / UDP-sugar diphosphatase: B0E33_04025.
4) Adenosine => Inosine. Adenosine + H2O <=> Inosine + Ammonia (R01560, EC 3.5.4.4). Catalysed by adenosine deaminase: B0E33_07910; purine-nucleoside/S-methyl-5'-thioadenosine phosphorylase / adenosine deaminase: B0E33_19470.
5) Inosine <=> Hypoxanthine. Inosine + Orthophosphate <=> Hypoxanthine + alpha-D-Ribose 1-phosphate (R01863, EC 2.4.2.1). Catalysed by purine-nucleoside phosphorylase: B0E33_07930; purine-nucleoside/S-methyl-5'-thioadenosine phosphorylase / adenosine deaminase: B0E33_19470.
6) Hypoxanthine => Xanthine. Hypoxanthine + NAD+ + H2O <=> Xanthine + NADH + H+ (R01768, EC 1.17.1.4). Catalysed by xanthine dehydrogenase small subunit: B0E33_11215, B0E33_26530; xanthine dehydrogenase large subunit: B0E33_11220, B0E33_26525.
7) Xanthine => Urate. Xanthine + NAD+ + H2O <=> Urate + NADH + H+ (R02103, EC 1.17.1.4). Catalysed by xanthine dehydrogenase small subunit: B0E33_11215, B0E33_26530; xanthine dehydrogenase large subunit: B0E33_11220, B0E33_26525.

Adenine ribonucleotide biosynthesis, IMP => ADP,ATP (module M00049, complete in this genome)
1) IMP => N6-(1,2-Dicarboxyethyl)-AMP. GTP + IMP + L-Aspartate <=> GDP + Orthophosphate + N6-(1,2-Dicarboxyethyl)-AMP (R01135, EC 6.3.4.4). Catalysed by adenylosuccinate synthase: B0E33_16495.
2) N6-(1,2-Dicarboxyethyl)-AMP => AMP. N6-(1,2-Dicarboxyethyl)-AMP <=> Fumarate + AMP (R01083, EC 4.3.2.2). Catalysed by adenylosuccinate lyase: B0E33_23190.
3) AMP <=> ADP. ATP + AMP <=> 2 ADP (R00127, EC 2.7.4.3). Catalysed by adenylate kinase: B0E33_24705.
4) ADP <=> ATP. ATP + NDP <=> ADP + Nucleoside triphosphate (R00331, EC 2.7.4.6). Catalysed by nucleoside-diphosphate kinase: B0E33_00555.

Guanine ribonucleotide degradation, GMP => Urate (module M00959, complete in this genome)
1) GMP => Guanosine. GMP + H2O <=> Guanosine + Orthophosphate (R01227, EC 3.1.3.5). Catalysed by 5'/3'-nucleotidase: B0E33_26965; 5'-nucleotidase / UDP-sugar diphosphatase: B0E33_04025.
2) Guanosine <=> Guanine. Guanosine + Orthophosphate <=> Guanine + alpha-D-Ribose 1-phosphate (R02147, EC 2.4.2.1). Catalysed by purine-nucleoside phosphorylase: B0E33_07930; purine-nucleoside/S-methyl-5'-thioadenosine phosphorylase / adenosine deaminase: B0E33_19470.
3) Guanine => Xanthine. Guanine + H2O <=> Xanthine + Ammonia (R01676, EC 3.5.4.3). Catalysed by guanine deaminase: B0E33_11235, B0E33_27920, B0E33_29045.
4) Xanthine => Urate. Reaction R02103 (B0E33_11215, B0E33_26530, B0E33_11220, B0E33_26525), as in step 7 of module M00958.

Deoxyribonucleotide biosynthesis, ADP/GDP/CDP/UDP => dATP/dGTP/dCTP/dUTP (module M00053, partly present)
1) ADP => dADP. dADP + Thioredoxin disulfide + H2O <=> Thioredoxin + ADP (R02017, EC 1.17.4.1). Catalysed by ribonucleoside-diphosphate reductase alpha chain: B0E33_25280.
2) dADP <=> dATP. ATP + dADP <=> ADP + dATP (R01137, EC 2.7.4.6). Catalysed by nucleoside-diphosphate kinase: B0E33_00555.
3) New starting compound: GDP => dGDP. dGDP + Thioredoxin disulfide + H2O <=> GDP + Thioredoxin (R02019, EC 1.17.4.1). Catalysed by ribonucleoside-diphosphate reductase alpha chain: B0E33_25280.
4) dGDP <=> dGTP. ATP + dGDP <=> ADP + dGTP (R01857, EC 2.7.4.6). Catalysed by nucleoside-diphosphate kinase: B0E33_00555.
5) New starting compound: CDP => dCDP. dCDP + Thioredoxin disulfide + H2O <=> Thioredoxin + CDP (R02024, EC 1.17.4.1). Catalysed by ribonucleoside-diphosphate reductase alpha chain: B0E33_25280.
6) dCDP <=> dCTP. ATP + dCDP <=> ADP + dCTP (R02326, EC 2.7.4.6). Catalysed by nucleoside-diphosphate kinase: B0E33_00555.
7) New starting compound: UDP <=> dUDP. dUDP + Thioredoxin disulfide + H2O <=> Thioredoxin + UDP (R02018, EC 1.17.4.1). Catalysed by ribonucleoside-diphosphate reductase alpha chain: B0E33_25280.
8) dUDP <=> dUTP. ATP + dUDP <=> ADP + dUTP (R02331, EC 2.7.4.6). Catalysed by nucleoside-diphosphate kinase: B0E33_00555.

Pyrimidine deoxyribonucleotide biosynthesis, UDP => dTTP (module M00938, partly present)
1) UDP <=> dUDP. Reaction R02018 (B0E33_25280), as in step 7 of module M00053.
2) dUDP <=> dUTP. Reaction R02331 (B0E33_00555), as in step 8 of module M00053.
3) dUTP => dUMP. dUTP + H2O <=> dUMP + Diphosphate (R02100, EC 3.6.1.23). Catalysed by dUTP diphosphatase: B0E33_11820.
4) dUMP => dTMP. dUMP + 5,10-Methylenetetrahydrofolate <=> Dihydrofolate + dTMP (R02101, EC 2.1.1.45). Catalysed by thymidylate synthase: B0E33_21360.
5) dTMP => dTDP. ATP + dTMP <=> ADP + dTDP (R02094, EC 2.7.4.9). Catalysed by dTMP kinase: B0E33_26390.
6) dTDP <=> dTTP. ATP + dTDP <=> ADP + dTTP (R02093, EC 2.7.4.6). Catalysed by nucleoside-diphosphate kinase: B0E33_00555.

Further reactions
- AMP => Adenine. AMP + H2O <=> Adenine + D-Ribose 5-phosphate (R00182, EC 3.2.2.4). Catalysed by AMP nucleosidase: B0E33_06185.
- Adenine <=> AMP. AMP + Diphosphate <=> Adenine + 5-Phospho-alpha-D-ribose 1-diphosphate (R00190, EC 2.4.2.7). Catalysed by adenine phosphoribosyltransferase: B0E33_19315.
- Adenine => Hypoxanthine. Adenine + H2O <=> Hypoxanthine + Ammonia (R01244, EC 3.5.4.2). Catalysed by adenine deaminase: B0E33_21875.
- Hypoxanthine => IMP. IMP + Diphosphate <=> Hypoxanthine + 5-Phospho-alpha-D-ribose 1-diphosphate (R01132, EC 2.4.2.8). Catalysed by hypoxanthine phosphoribosyltransferase: B0E33_12685.
- dGTP => Deoxyguanosine. dGTP + H2O <=> Deoxyguanosine + Triphosphate (R01856, EC 3.1.5.1). Catalysed by dGTPase: B0E33_27035.
- dGMP => Deoxyguanosine. dGMP + H2O <=> Deoxyguanosine + Orthophosphate (R01968, EC 3.1.3.5, 3.1.3.89). Catalysed by 5'/3'-nucleotidase: B0E33_26965; 5'-nucleotidase: B0E33_05910; 5'-nucleotidase / UDP-sugar diphosphatase: B0E33_04025.
- Deoxyguanosine <=> Guanine. Deoxyguanosine + Orthophosphate <=> Guanine + 2-Deoxy-D-ribose 1-phosphate (R01969, EC 2.4.2.1). Catalysed by purine-nucleoside phosphorylase: B0E33_07930.
- Guanine => GMP. GMP + Diphosphate <=> Guanine + 5-Phospho-alpha-D-ribose 1-diphosphate (R01229, EC 2.4.2.22, 2.4.2.8). Catalysed by hypoxanthine phosphoribosyltransferase: B0E33_12685; xanthine phosphoribosyltransferase: B0E33_24075.
- dGMP <=> dGDP. ATP + dGMP <=> ADP + dGDP (R02090, EC 2.7.4.8). Catalysed by guanylate kinase: B0E33_00640.
- Cytosine => Uracil. Cytosine + H2O <=> Uracil + Ammonia (R00974, EC 3.5.4.1). Catalysed by cytosine/creatinine deaminase: B0E33_10975, B0E33_19430, B0E33_24415.
- Uracil => UMP. UMP + Diphosphate <=> Uracil + 5-Phospho-alpha-D-ribose 1-diphosphate (R00966, EC 2.4.2.9). Catalysed by uracil phosphoribosyltransferase: B0E33_07895.
- UMP => Uridine. UMP + H2O <=> Uridine + Orthophosphate (R00963, EC 3.1.3.5). Catalysed by 5'/3'-nucleotidase: B0E33_26965; 5'-nucleotidase / UDP-sugar diphosphatase: B0E33_04025.
- CMP => Cytidine. CMP + H2O <=> Cytidine + Orthophosphate (R00511, EC 3.1.3.5). Catalysed by 5'/3'-nucleotidase: B0E33_26965; 5'-nucleotidase / UDP-sugar diphosphatase: B0E33_04025.
- CMP <=> CDP. ATP + CMP <=> ADP + CDP (R00512, EC 2.7.4.25). Catalysed by CMP/dCMP kinase: B0E33_08745.
- Cytidine => Uridine. Cytidine + H2O <=> Uridine + Ammonia (R01878, EC 3.5.4.5). Catalysed by cytidine deaminase: B0E33_07935.
- dCMP => dUMP. dCMP + H2O <=> dUMP + Ammonia (R01663, EC 3.5.4.12). Catalysed by dCMP deaminase: B0E33_29715.
- dUMP => dUDP. ATP + dUMP <=> ADP + dUDP (R02098, EC 2.7.4.9). Catalysed by dTMP kinase: B0E33_26390.
- dUMP => Deoxyuridine. dUMP + H2O <=> Deoxyuridine + Orthophosphate (R02102, EC 3.1.3.5, 3.1.3.89). Catalysed by 5'/3'-nucleotidase: B0E33_26965; 5'-nucleotidase: B0E33_05910; 5'-nucleotidase / UDP-sugar diphosphatase: B0E33_04025.
- Deoxyuridine => dUMP. ATP + Deoxyuridine <=> ADP + dUMP (R02099, EC 2.7.1.21). Catalysed by thymidine kinase: B0E33_19600.
- dCMP => Deoxycytidine. dCMP + H2O <=> Deoxycytidine + Orthophosphate (R01664, EC 3.1.3.5, 3.1.3.89). Catalysed by 5'/3'-nucleotidase: B0E33_26965; 5'-nucleotidase: B0E33_05910; 5'-nucleotidase / UDP-sugar diphosphatase: B0E33_04025.
- dCMP <=> dCDP. ATP + dCMP <=> ADP + dCDP (R01665, EC 2.7.4.25). Catalysed by CMP/dCMP kinase: B0E33_08745.
- Deoxycytidine => Deoxyuridine. Deoxycytidine + H2O <=> Deoxyuridine + Ammonia (R02485, EC 3.5.4.5). Catalysed by cytidine deaminase: B0E33_07935.
- dCTP => dUTP. dCTP + H2O <=> dUTP + Ammonia (R02325, EC 3.5.4.13). Catalysed by dCTP deaminase: B0E33_05300.
- dTMP => Thymidine. dTMP + H2O <=> Thymidine + Orthophosphate (R01569, EC 3.1.3.5, 3.1.3.89). Catalysed by 5'/3'-nucleotidase: B0E33_26965; 5'-nucleotidase: B0E33_05910; 5'-nucleotidase / UDP-sugar diphosphatase: B0E33_04025.
- Thymidine => dTMP. ATP + Thymidine <=> ADP + dTMP (R01567, EC 2.7.1.21). Catalysed by thymidine kinase: B0E33_19600.
- Thymidine <=> Thymine. Thymidine + Orthophosphate <=> Thymine + 2-Deoxy-D-ribose 1-phosphate (R01570, EC 2.4.2.4). Catalysed by thymidine phosphorylase: B0E33_07920.
- dTTP => dTMP. dTTP + H2O <=> dTMP + Diphosphate (R11323, EC 3.6.1.9, 3.6.1.-). Catalysed by nucleoside triphosphate diphosphatase: B0E33_26300; nucleoside triphosphate pyrophosphatase: B0E33_04035, B0E33_12315.
- Adenosine <=> Adenine. Adenosine + Orthophosphate <=> Adenine + alpha-D-Ribose 1-phosphate (R01561, EC 2.4.2.1). Catalysed by purine-nucleoside phosphorylase: B0E33_07930; purine-nucleoside/S-methyl-5'-thioadenosine phosphorylase / adenosine deaminase: B0E33_19470.
- Xanthine => Xanthosine 5'-phosphate. Xanthosine 5'-phosphate + Diphosphate <=> Xanthine + 5-Phospho-alpha-D-ribose 1-diphosphate (R02142, EC 2.4.2.22, 2.4.2.8). Catalysed by hypoxanthine phosphoribosyltransferase: B0E33_12685; xanthine phosphoribosyltransferase: B0E33_24075.
- Xanthosine 5'-phosphate => Xanthosine. Xanthosine 5'-phosphate + H2O <=> Xanthosine + Orthophosphate (R02719, EC 3.1.3.5). Catalysed by 5'/3'-nucleotidase: B0E33_26965; 5'-nucleotidase / UDP-sugar diphosphatase: B0E33_04025.
- Xanthosine <=> Xanthine. Xanthosine + Orthophosphate <=> Xanthine + alpha-D-Ribose 1-phosphate (R02297, EC 2.4.2.1). Catalysed by purine-nucleoside phosphorylase: B0E33_07930.
- ATP => AMP. ATP + H2O <=> AMP + Diphosphate (R00087, EC 3.6.1.9). Catalysed by nucleoside triphosphate diphosphatase: B0E33_26300.
- GTP => GMP. GTP + H2O <=> GMP + Diphosphate (R00426, EC 3.6.1.9). Catalysed by nucleoside triphosphate diphosphatase: B0E33_26300.
- UTP => UMP. UTP + H2O <=> UMP + Diphosphate (R00662, EC 3.6.1.9, 3.6.1.-). Catalysed by nucleoside triphosphate diphosphatase: B0E33_26300; nucleoside triphosphate pyrophosphatase: B0E33_04035, B0E33_12315.
- CTP => CMP. CTP + H2O <=> CMP + Diphosphate (R00515, EC 3.6.1.9, 3.6.1.-). Catalysed by nucleoside triphosphate diphosphatase: B0E33_26300; nucleoside triphosphate pyrophosphatase: B0E33_04035, B0E33_12315.
- XTP => Xanthosine 5'-phosphate. XTP + H2O <=> Xanthosine 5'-phosphate + Diphosphate (R02720, EC 3.6.1.66). Catalysed by XTP/dITP diphosphohydrolase: B0E33_12050.
- dIDP <=> dITP. ATP + dIDP <=> ADP + dITP (R03530, EC 2.7.4.6). Catalysed by nucleoside-diphosphate kinase: B0E33_00555.
- dITP => 2'-Deoxyinosine 5'-phosphate. dITP + H2O <=> 2'-Deoxyinosine 5'-phosphate + Diphosphate (R03531, EC 3.6.1.66). Catalysed by XTP/dITP diphosphohydrolase: B0E33_12050.
- 2'-Deoxyinosine 5'-phosphate => Deoxyinosine. 2'-Deoxyinosine 5'-phosphate + H2O <=> Deoxyinosine + Orthophosphate (R12958, EC 3.1.3.5, 3.1.3.89). Catalysed by 5'/3'-nucleotidase: B0E33_26965; 5'-nucleotidase: B0E33_05910; 5'-nucleotidase / UDP-sugar diphosphatase: B0E33_04025.
- Deoxyinosine <=> Hypoxanthine. Deoxyinosine + Orthophosphate <=> Hypoxanthine + 2-Deoxy-D-ribose 1-phosphate (R02748, EC 2.4.2.1). Catalysed by purine-nucleoside phosphorylase: B0E33_07930.
- IDP <=> ITP. ATP + IDP <=> ADP + ITP (R00722, EC 2.7.4.6). Catalysed by nucleoside-diphosphate kinase: B0E33_00555.
- dAMP <=> dADP. ATP + dAMP <=> ADP + dADP (R01547, EC 2.7.4.3). Catalysed by adenylate kinase: B0E33_24705.
- dAMP => Deoxyadenosine. dAMP + H2O <=> Deoxyadenosine + Orthophosphate (R02088, EC 3.1.3.5, 3.1.3.89). Catalysed by 5'/3'-nucleotidase: B0E33_26965; 5'-nucleotidase: B0E33_05910; 5'-nucleotidase / UDP-sugar diphosphatase: B0E33_04025.
- Deoxyadenosine => Deoxyinosine. Deoxyadenosine + H2O <=> Deoxyinosine + Ammonia (R02556, EC 3.5.4.4). Catalysed by adenosine deaminase: B0E33_07910.
- Deoxyadenosine <=> Adenine. Deoxyadenosine + Orthophosphate <=> Adenine + 2-Deoxy-D-ribose 1-phosphate (R02557, EC 2.4.2.1). Catalysed by purine-nucleoside phosphorylase: B0E33_07930.

Modules complete in this genome
- Adenine ribonucleotide biosynthesis, IMP => ADP,ATP (M00049)
- Guanine ribonucleotide biosynthesis, IMP => GDP,GTP (M00050)
- Pyrimidine ribonucleotide biosynthesis, UMP => UDP/UTP,CDP/CTP (M00052)
- Guanine ribonucleotide degradation, GMP => Urate (M00959)
- Adenine ribonucleotide degradation, AMP => Urate (M00958)
